Ascorbate and aldarate metabolism in Campylobacter coli RM2228
Subsystem of AGORA2 Campylobacter coli RM2228, a genome-scale metabolic model of Campylobacter coli RM2228, version 2.01. It holds 3 reactions and 2 genes.

reaction | equation | compartment | EC | gene rule | PMID
5-dehydro-4-deoxyglucarate aldolase | 5-Dehydro-4-deoxy-D-glucarate → 2-Hydroxy-3-oxopropanoate + Pyruvate | cytosol | 4.1.2.20 | CCO_RS06890 | -
2-dehydro-3-deoxyglucarate aldolase (EC 4.1.2.20) | 2-Hydroxy-3-oxopropanoate + Pyruvate ⇌ 2-Dehydro-3-deoxy-D-glucarate | cytosol | 4.1.2.20 | CCO_RS06890 | -
L-Gulono-1,4-lactone lactonohydrolase | L-gulono-1,4-lactone + H2O ⇌ L-gulonate + H+ | cytosol | - | pth [WP_002778160.1] | -